Lipopolysaccharide biosynthesis in an organism or community that the file does not name
Subsystem of tyellowstonii (SophiaSantos/DesignOptimizationMicrobialCommunities), a genome-scale metabolic model of an organism or community that the file does not name. It holds 19 reactions.
The model file names no subsystems; reactions are grouped by the subsystem or pathway that their identifiers have in BiGG, VMH, KEGG or MetaCyc, so a group may be only a fragment of its pathway.

- Sedoheptulose 7-phosphate <-> D-glycero-beta-D-manno-Heptose 7-phosphate in the cytoplasmic. Sedoheptulose 7-phosphate <=> D-glycero-beta-D-manno-Heptose 7-phosphate, no gene assigned.
- ATP + D-glycero-beta-D-manno-Heptose 7-phosphate <-> D-glycero-beta-D-manno-Heptose 1,7-bisphosphate + ADP in the cytoplasmic. ATP + D-glycero-beta-D-manno-Heptose 7-phosphate <=> ADP + D-glycero-beta-D-manno-Heptose 1,7-bisphosphate, no gene assigned.
- D-glycero-beta-D-manno-Heptose 1,7-bisphosphate + H2O <-> Orthophosphate + D-glycero-beta-D-manno-Heptose 1-phosphate in the cytoplasmic. D-glycero-beta-D-manno-Heptose 1,7-bisphosphate + H2O <=> D-glycero-beta-D-manno-Heptose 1-phosphate + Orthophosphate, no gene assigned.
- ATP + D-glycero-beta-D-manno-Heptose 1-phosphate -> Diphosphate + ADP-D-glycero-beta-D-manno-heptose in the cytoplasmic. ATP + D-glycero-beta-D-manno-Heptose 1-phosphate => Diphosphate + ADP-D-glycero-beta-D-manno-heptose, no gene assigned.
- ADP-D-glycero-beta-D-manno-heptose <-> ADP-L-glycero-beta-D-manno-heptose in the cytoplasmic. ADP-D-glycero-beta-D-manno-heptose <=> ADP-L-glycero-beta-D-manno-heptose, no gene assigned.
- (3R)-3-Hydroxytetradecanoyl-[acyl-carrier protein] + UDP-N-acetyl-alpha-D-glucosamine -> UDP-3-O-(3-hydroxytetradecanoyl)-N-acetylglucosamine + Acyl-carrier protein in the cytoplasmic. (3R)-3-Hydroxytetradecanoyl-[acyl-carrier protein] + UDP-N-acetyl-alpha-D-glucosamine => Acyl-carrier protein + UDP-3-O-(3-hydroxytetradecanoyl)-N-acetylglucosamine, no gene assigned.
- UDP-3-O-(3-hydroxytetradecanoyl)-N-acetylglucosamine + H2O <-> Acetate + UDP-3-O-(3-hydroxytetradecanoyl)-D-glucosamine in the cytoplasmic. UDP-3-O-(3-hydroxytetradecanoyl)-N-acetylglucosamine + H2O <=> UDP-3-O-(3-hydroxytetradecanoyl)-D-glucosamine + Acetate, no gene assigned.
- (3R)-3-Hydroxytetradecanoyl-[acyl-carrier protein] + UDP-3-O-(3-hydroxytetradecanoyl)-D-glucosamine -> UDP-2,3-bis(3-hydroxytetradecanoyl)glucosamine + Acyl-carrier protein in the cytoplasmic. UDP-3-O-(3-hydroxytetradecanoyl)-D-glucosamine + (3R)-3-Hydroxytetradecanoyl-[acyl-carrier protein] => UDP-2,3-bis(3-hydroxytetradecanoyl)glucosamine + Acyl-carrier protein, no gene assigned.
- Lipid X + UDP-2,3-bis(3-hydroxytetradecanoyl)glucosamine <-> UDP + Lipid A disaccharide in the cytoplasmic. UDP-2,3-bis(3-hydroxytetradecanoyl)glucosamine + Lipid X <=> UDP + Lipid A disaccharide, no gene assigned.
- Lipid A disaccharide + ATP <-> ADP + 2,3,2'3'-Tetrakis(3-hydroxytetradecanoyl)-D-glucosaminyl-1,6-beta-D-glucosamine 1,4'-bisphosphate in the cytoplasmic. ATP + Lipid A disaccharide <=> ADP + 2,3,2'3'-Tetrakis(3-hydroxytetradecanoyl)-D-glucosaminyl-1,6-beta-D-glucosamine 1,4'-bisphosphate, no gene assigned.
- 2,3,2'3'-Tetrakis(3-hydroxytetradecanoyl)-D-glucosaminyl-1,6-beta-D-glucosamine 1,4'-bisphosphate + CMP-3-deoxy-D-manno-octulosonate <-> 3-Deoxy-D-manno-octulosonyl-lipid IV(A) + CMP in the cytoplasmic. 2,3,2'3'-Tetrakis(3-hydroxytetradecanoyl)-D-glucosaminyl-1,6-beta-D-glucosamine 1,4'-bisphosphate + CMP-3-deoxy-D-manno-octulosonate <=> 3-Deoxy-D-manno-octulosonyl-lipid IV(A) + CMP, no gene assigned.
- 3-Deoxy-D-manno-octulosonyl-lipid IV(A) + CMP-3-deoxy-D-manno-octulosonate <-> KDO2-lipid IVA + CMP in the cytoplasmic. 3-Deoxy-D-manno-octulosonyl-lipid IV(A) + CMP-3-deoxy-D-manno-octulosonate <=> KDO2-lipid IVA + CMP, no gene assigned.
- Dodecanoyl-[acyl-carrier protein] + KDO2-lipid IVA -> Lauroyl-KDO2-lipid IV(A) + Acyl-carrier protein in the cytoplasmic. Dodecanoyl-[acyl-carrier protein] + KDO2-lipid IVA => Lauroyl-KDO2-lipid IV(A) + Acyl-carrier protein, no gene assigned.
- Lauroyl-KDO2-lipid IV(A) + Tetradecanoyl-[acp] -> KDO2-lipid A + Acyl-carrier protein in the cytoplasmic. Tetradecanoyl-[acp] + Lauroyl-KDO2-lipid IV(A) => KDO2-lipid A + Acyl-carrier protein, no gene assigned.
- UDP-2,3-bis(3-hydroxytetradecanoyl)glucosamine + H2O -> Lipid X + UMP in the cytoplasmic. UDP-2,3-bis(3-hydroxytetradecanoyl)glucosamine + H2O => UMP + Lipid X, no gene assigned.
- Phosphoenolpyruvate + D-Arabinose 5-phosphate + H2O -> Orthophosphate + 3-Deoxy-D-manno-octulosonate 8-phosphate in the cytoplasmic. 3-Deoxy-D-manno-octulosonate 8-phosphate + Orthophosphate => Phosphoenolpyruvate + D-Arabinose 5-phosphate + H2O, no gene assigned.
- 3-Deoxy-D-manno-octulosonate 8-phosphate + H2O -> Orthophosphate + 3-Deoxy-D-manno-octulosonate in the cytoplasmic. 3-Deoxy-D-manno-octulosonate 8-phosphate + H2O => 3-Deoxy-D-manno-octulosonate + Orthophosphate, no gene assigned.
- CTP + 3-Deoxy-D-manno-octulosonate -> Diphosphate + CMP-3-deoxy-D-manno-octulosonate in the cytoplasmic. CTP + 3-Deoxy-D-manno-octulosonate => Diphosphate + CMP-3-deoxy-D-manno-octulosonate, no gene assigned.
- D-glycero-alpha-D-manno-Heptose 1-phosphate + GTP <-> Diphosphate + GDP-D-glycero-alpha-D-manno-heptose in the cytoplasmic. D-glycero-alpha-D-manno-Heptose 1-phosphate + GTP <=> GDP-D-glycero-alpha-D-manno-heptose + Diphosphate, no gene assigned.